Path2Models BMID000000141324: Amino sugar and nucleotide sugar metabolism
Organism: Salmonella paratyphi A (strain AKU_12601)
51 reactions and 77 genes.
The model assigns no subsystems; reactions are grouped by the KEGG pathway of their KEGG reaction, so a group may be only a fragment of its pathway. Arrows are two-way because the pipeline did not curate directions.

reaction | equation | compartment | EC | gene rule | PMID
MNXR2597_i: GDP-L-fucose:NADP+ 4-oxidoreductase (3,5-epimerizing) | H(+) + GDP-4-dehydro-6-deoxy-alpha-D-mannose(2-) + NADPH <-> GDP-beta-L-fucose(2-) + NADP(+) | intracellular | 1.1.1.271 | SSPA0715 | -
MNXR55988_i: UDP-N-acetylmuramate:NADP+ oxidoreductase | H(+) + UDP-N-acetyl-3-O-(1-carboxylatovinyl)-alpha-D-glucosamine + NADPH <-> NADP(+) + UDP-N-acetyl-alpha-D-muramate | intracellular | 1.1.1.158 | SSPA3695 or MetaCyc_GH9O_5114_MONOMER | -
MNXR59620_i: R04265 | H(+) + CDP-4-dehydro-3,6-dideoxy-D-glucose(2-) + NADPH <-> NADP(+) + CDP-3,6-dideoxy-D-glucose(2-) | intracellular | 1.1.1.342 | SSPA0731 | -
MNXR15327_i: CDP-4-dehydro-3,6-dideoxy-D-glucose:NADP+ 3-oxydoreductase | H(+) + CDP-4-dehydro-6-deoxy-D-glucose(2-) + NADPH <-> CDP-4-dehydro-3,6-dideoxy-D-glucose(2-) + H2O + NADP(+) | intracellular | 1.17.1.1 | SSPA0727 or SSPA0730 | -
MNXR15326_i: CDP-4-dehydro-3,6-dideoxy-D-glucose:NAD+ 3-oxydoreductase | H(+) + NADH(2-) + CDP-4-dehydro-6-deoxy-D-glucose(2-) <-> CDP-4-dehydro-3,6-dideoxy-D-glucose(2-) + H2O + NAD(+) | intracellular | 1.17.1.1 | SSPA0727 or SSPA0730 | -
MNXR24865_i: UDP-glucose:NAD+ 6-oxidoreductase | H2O + UDP-D-glucose(2-) + 2 NAD(+) <-> 3 H(+) + 2 NADH(2-) + UDP-alpha-D-glucuronate(3-) | intracellular | 1.1.1.22 | SSPA0741 | -
MNXR55975_i: UDP-N-acetyl-D-mannosamine:NAD+ 1-oxidoreductase | H2O + 2 NAD(+) + UDP-N-acetyl-alpha-D-mannosamine <-> 3 H(+) + 2 NADH(2-) + UDP-N-acetyl-alpha-D-mannosaminouronate | intracellular | 1.1.1.336 | SSPA3505 | -
MNXR56251_i: UDP-N-acetylmuramate:NADP+ oxidoreductase | H(+) + NADH(2-) + UDP-N-acetyl-3-O-(1-carboxylatovinyl)-alpha-D-glucosamine <-> UDP-N-acetyl-alpha-D-muramate + NAD(+) | intracellular | 1.1.1.158 | SSPA3695 | -
MNXR5228_i: R07658 | NAD(+) + UDP-alpha-D-glucuronate(3-) <-> NADH(2-) + CO(2) + UDP-beta-L-threo-pentopyranos-4-ulose(2-) | intracellular | 1.1.1.305 | SSPA0528 or MetaCyc_GH9O_680_MONOMER | -
MNXR32552_i: R07659 | UDP-4-amino-4-deoxy-beta-L-arabinose + 2-oxoglutarate <-> UDP-beta-L-threo-pentopyranos-4-ulose(2-) + L-glutamate | intracellular | 2.6.1.87 | SSPA0530 or MetaCyc_GH9O_682_MONOMER | -
MNXR37162_i: L-glutamine:D-fructose-6-phosphate isomerase (deaminating) | L-glutamine zwitterion + beta-D-fructofuranose 6-phosphate(2-) <-> 2-ammonio-2-deoxy-D-glucopyranose 6-phosphate(1-) + L-glutamate | intracellular | 2.6.1.16 | SSPA3455 or SSPA1514 or SSPA1918 or MetaCyc_GH9O_4792_MONOMER | -
MNXR37125_i: D-glucosamine-6-phosphate aminohydrolase (ketol isomerizing) | H2O + 2-ammonio-2-deoxy-D-glucopyranose 6-phosphate(1-) <-> NH4(+) + beta-D-fructofuranose 6-phosphate(2-) | intracellular | 3.5.99.6 | SSPA1918 or SSPA1514 or SSPA3455 or MetaCyc_GH9O_2855_MONOMER | -
MNXR35757_i: alpha-D-Glucose 6-phosphate ketol-isomerase | beta-D-fructofuranose 6-phosphate(2-) <-> alpha-D-glucose 6-phosphate(2-) | intracellular | 5.3.1.9 | SSPA3747 or MetaCyc_GH9O_5189_MONOMER | -
MNXR15133_i: Protein-N(pai)-phosphohistidine:sugar N(pai)-phosphotransferase | 2 H(+) + alpha-D-glucose 6-phosphate(2-) + Protein histidine <-> D-glucopyranose + Protein N(pi)-phospho-L-histidine | intracellular | 2.7.1.69 | SSPA0405 or SSPA1532 | -
MNXR15097_i: Protein-N(pai)-phosphohistidine:sugar N(pai)-phosphotransferase | 2 H(+) + D-mannopyranose 6-phosphate(2-) + Protein histidine <-> D-mannopyranose + Protein N(pi)-phospho-L-histidine | intracellular | 2.7.1.69 | SSPA0971 or SSPA0972 or SSPA0973 or SSPA3381 or SSPA3382 or SSPA3383 or SSPA3384 | -
MNXR18215_i: Protein-N(pai)-phosphohistidine:sugar N(pai)-phosphotransferase | 2 H(+) + N-acetyl-beta-muramate 6-phosphate + Protein histidine <-> N-acetylmuramate + Protein N(pi)-phospho-L-histidine | intracellular | 2.7.1.69 | SSPA0405 | -
MNXR15961_i: Protein-N(pai)-phosphohistidine:sugar N(pai)-phosphotransferase | 2 H(+) + N-acetyl-D-glucosamine 6-phosphate + Protein histidine <-> N-acetyl-D-glucosamine + Protein N(pi)-phospho-L-histidine | intracellular | 2.7.1.69 | SSPA1917 | -
MNXR376_i: D-Mannitol:NAD+ 2-oxidoreductase | H(+) + N-acetyl-D-glucosamine 6-phosphate + ADP <-> N-acetyl-D-glucosamine + ATP | intracellular | 2.7.1.59 | SSPA1515 | -
MNXR5635_i: chitobiose N-acetylglucosaminohydrolase | N,N'-diacetylchitobiose + H2O <-> 2 N-acetyl-D-glucosamine | intracellular | 3.2.1.52 | SSPA1527 or MetaCyc_GH9O_2310_MONOMER | -
MNXR2949_i: ATP:D-mannose 6-phosphotransferase | H(+) + D-mannopyranose 6-phosphate(2-) + ADP <-> D-mannopyranose + ATP | intracellular | 2.7.1.1, 2.7.1.7 | SSPA0971 or SSPA0972 or SSPA0973 or SSPA3381 or SSPA3382 or SSPA3383 or SSPA3384 | -
MNXR34277_i: alpha-D-Glucose 1-phosphate 1,6-phosphomutase | alpha-D-glucose 6-phosphate(2-) <-> alpha-D-glucose 1-phosphate(2-) | intracellular | 5.4.2.10, 5.4.2.2, 5.4.2.5, 5.4.2.6, 5.4.2.8 | SSPA1904 or MetaCyc_GH9O_2836_MONOMER | -
MNXR37123_i: UTP:alpha-D-glucose-1-phosphate uridylyltransferase | H(+) + diphosphate(3-) + UDP-D-glucose(2-) <-> H(+) + UTP (3-) + alpha-D-glucose 1-phosphate(2-) | intracellular | 2.7.7.9 | SSPA1045 or MetaCyc_GH9O_930_MONOMER or MetaCyc_GH9O_1487_MONOMER | -
MNXR56013_i: UDP-glucose:alpha-D-galactose-1-phosphate uridylyltransferase | alpha-D-galactose 1-phosphate(2-) + UDP-D-glucose(2-) <-> alpha-D-glucose 1-phosphate(2-) + UDP-alpha-D-galactose | intracellular | 2.7.7.12 | SSPA1844 or MetaCyc_GH9O_2743_MONOMER | -
MNXR33817_i: CTP:alpha-D-glucose-1-phosphate cytidylyltransferase | H(+) + diphosphate(3-) + CDP-D-glucose(2-) <-> H(+) + CTP(3-) + alpha-D-glucose 1-phosphate(2-) | intracellular | 2.7.7.33 | SSPA0728 | -
MNXR33815_i: ATP:alpha-D-glucose-1-phosphate adenylyltransferase | H(+) + ATP + alpha-D-glucose 1-phosphate(2-) <-> diphosphate(3-) + ADP-D-glucose | intracellular | 2.7.7.27 | SSPA3162 or MetaCyc_GH9O_4380_MONOMER | -
MNXR3412_i: GTP:alpha-D-mannose-1-phosphate guanylyltransferase | H(+) + GTP + alpha-D-mannose 1-phosphate(2-) <-> diphosphate(3-) + GDP-alpha-D-mannose | intracellular | 2.7.7.13 | SSPA0718 or SSPA0737 or MetaCyc_GH9O_923_MONOMER | -
MNXR2783_i: GDP-mannose 4,6-hydro-lyase (GDP-4-dehydro-6-deoxy-D-mannose-forming) | H2O + GDP-4-dehydro-6-deoxy-alpha-D-mannose(2-) <-> GDP-alpha-D-mannose | intracellular | 4.2.1.47 | SSPA0714 | -
MNXR55693_i: GDP:D-mannose-1-phosphate guanylyltransferase | H(+) + GDP-alpha-D-mannose + phosphate <-> H(+) + GDP(2-) + alpha-D-mannose 1-phosphate(2-) | intracellular | 2.7.7.22 | SSPA0718 or SSPA0737 | -
MNXR4351_i: D-mannose 6-phosphate 1,6-phosphomutase | alpha-D-mannose 1-phosphate(2-) <-> D-mannopyranose 6-phosphate(2-) | intracellular | 5.4.2.8 | SSPA0719 or SSPA0738 or MetaCyc_GH9O_924_MONOMER | -
MNXR35641_i: D-mannose-6-phosphate aldose-ketose-isomerase | beta-D-fructofuranose 6-phosphate(2-) <-> D-mannopyranose 6-phosphate(2-) | intracellular | 5.3.1.8 | SSPA1289 or MetaCyc_GH9O_1849_MONOMER | -
MNXR5200_i: UTP:N-acetyl-alpha-D-glucosamine-1-phosphate uridylyltransferase | H(+) + diphosphate(3-) + UDP-N-acetyl-alpha-D-glucosamine(2-) <-> H(+) + UTP (3-) + N-acetyl-alpha-D-glucosamine 1-phosphate(2-) | intracellular | 2.7.7.23 | SSPA3456 or MetaCyc_GH9O_4793_MONOMER | -
MNXR2417_i: Acetyl-CoA:D-glucosamine-1-phosphate N-acetyltransferase | H(+) + CoA + N-acetyl-alpha-D-glucosamine 1-phosphate(2-) <-> acetyl-CoA(4-) + alpha-D-glucosamine 1-phosphate(1-) | intracellular | 2.3.1.157 | SSPA3456 or MetaCyc_GH9O_4793_MONOMER | -
MNXR375_i: acetyl-CoA:D-glucosamine-6-phosphate N-acetyltransferase | H(+) + CoA + N-acetyl-D-glucosamine 6-phosphate <-> acetyl-CoA(4-) + 2-ammonio-2-deoxy-D-glucopyranose 6-phosphate(1-) | intracellular | 2.3.1.4 | SSPA1919 | -
MNXR542_i: N-Acetyl-D-glucosamine-6-phosphate amidohydrolase | H2O + N-acetyl-D-glucosamine 6-phosphate <-> acetate + 2-ammonio-2-deoxy-D-glucopyranose 6-phosphate(1-) | intracellular | 3.5.1.25 | SSPA1919 or MetaCyc_GH9O_2856_MONOMER | -
MNXR4183_i: D-Glucosamine 1-phosphate 1,6-phosphomutase | alpha-D-glucosamine 1-phosphate(1-) <-> 2-ammonio-2-deoxy-D-glucopyranose 6-phosphate(1-) | intracellular | 5.4.2.10, 5.4.2.2 | SSPA2949 or MetaCyc_GH9O_4098_MONOMER | -
MNXR55540_i: UTP:alpha-D-galactose-1-phosphate uridylyltransferase | H(+) + diphosphate(3-) + UDP-alpha-D-galactose <-> H(+) + UTP (3-) + alpha-D-galactose 1-phosphate(2-) | intracellular | 2.7.7.10 | SSPA1844 or MetaCyc_GH9O_2743_MONOMER | -
MNXR32659_i: ATP:D-galactose 1-phosphotransferase | H(+) + alpha-D-galactose 1-phosphate(2-) + ADP <-> ATP + D-galactopyranose | intracellular | 2.7.1.6 | SSPA1845 | -
MNXR55998_i: UDP-glucose 4-epimerase | UDP-D-glucose(2-) <-> UDP-alpha-D-galactose | intracellular | 5.1.3.2 | SSPA1843 or MetaCyc_GH9O_2742_MONOMER | -
MNXR14890_i: ATP:alpha-D-glucose 6-phosphotransferase | H(+) + alpha-D-glucose 6-phosphate(2-) + ADP <-> ATP + alpha-D-glucose | intracellular | 2.7.1.1, 2.7.1.2 | SSPA0424 | -
MNXR14977_i: Polyphosphate:D-glucose 6-phosphotransferase | an oligophosphate + alpha-D-glucose <-> an oligophosphate + alpha-D-glucose 6-phosphate(2-) | intracellular | 2.7.1.63 | SSPA0424 | -
MNXR35952_i: ATP:D-fructose 6-phosphotransferase | H(+) + ADP + beta-D-fructofuranose 6-phosphate(2-) <-> beta-D-fructofuranose + ATP | intracellular | 2.7.1.1, 2.7.1.4 | SSPA2173 or SSPA3637 | -
MNXR55977_i: UDP-N-acetyl-D-glucosamine 2-epimerase | H2O + UDP-N-acetyl-alpha-D-glucosamine(2-) <-> H(+) + UDP + N-acetyl-alpha-D-mannosamine | intracellular | 3.2.1.-, 3.2.1.183, 5.1.3.14 | SSPA3504 | -
MNXR55039_i: ATP:N-acyl-D-mannosamine 6-phosphotransferase | H(+) + N-acetyl-D-mannosamine-6-phosphate + ADP <-> ATP + N-acetyl-alpha-D-mannosamine | intracellular | 2.7.1.59, 2.7.1.60 | SSPA2991 | -
MNXR54958_i: D-Mannitol:NAD+ 2-oxidoreductase | pyruvate + N-acetyl-alpha-D-mannosamine <-> N-acetylneuraminate | intracellular | 4.1.3.3 | SSPA2994 | -
MNXR5267_i: R07660 | H(+) + UDP-4-deoxy-4-formamido-beta-L-arabinose + (6S)-5,6,7,8-tetrahydrofolate <-> UDP-4-amino-4-deoxy-beta-L-arabinose + 10-formyltetrahydrofolate(2-) | intracellular | 2.1.2.13 | SSPA0528 or MetaCyc_GH9O_680_MONOMER | -
MNXR57352_i: UDP-4-deoxy-4-formamido-L-arabinose:undecaprenyl-phosphate 4-deoxy-4-formamido-L-arabinosyltransferase | UDP-4-deoxy-4-formamido-beta-L-arabinose + ditrans,octacis-undecaprenyl phosphate <-> 4-deoxy-4-formamido-alpha-L-arabinopyranosyl di-trans,octa-cis-undecaprenyl phosphate + UDP | intracellular | 2.4.2.-, 2.7.8.30, 2.7.8.- | SSPA0529 | -
MNXR55976_i: UDP-N-acetyl-D-glucosamine 2-epimerase | UDP-N-acetyl-alpha-D-glucosamine(2-) <-> UDP-N-acetyl-alpha-D-mannosamine | intracellular | 5.1.3.14 | SSPA3504 or MetaCyc_GH9O_4855_MONOMER | -
MNXR55980_i: Phosphoenolpyruvate:UDP-N-acetyl-D-glucosamine 1-carboxyvinyl-transferase | UDP-N-acetyl-alpha-D-glucosamine(2-) + phosphoenolpyruvate <-> UDP-N-acetyl-3-O-(1-carboxylatovinyl)-alpha-D-glucosamine + phosphate | intracellular | 2.5.1.7 | SSPA2962 or MetaCyc_GH9O_4114_MONOMER | -
MNXR55038_i: N-Acetyl-D-glucosamine 6-phosphate 2-epimerase | N-acetyl-D-glucosamine 6-phosphate <-> N-acetyl-D-mannosamine-6-phosphate | intracellular | 5.1.3.9 | SSPA1600 or SSPA2992 or MetaCyc_GH9O_2408_MONOMER or MetaCyc_GH9O_4151_MONOMER | -
MNXR393_i: N-acetylmuramate 6-phosphate hydro-lyase (N-acetyl-D-glucosamine 6-phosphate forming) | (R)-lactate + N-acetyl-D-glucosamine 6-phosphate <-> N-acetyl-beta-muramate 6-phosphate + H2O | intracellular | 4.2.1.126 | SSPA0279 or MetaCyc_GH9O_353_MONOMER | -
MNXR15051_i: CDPglucose 4,6-hydro-lyase | CDP-4-dehydro-6-deoxy-D-glucose(2-) + H2O <-> CDP-D-glucose(2-) | intracellular | 4.2.1.45 | SSPA0729 | -